Lipopolysaccharide biosynthesis in Streptococcus mutans NFSM2
Subsystem of AGORA2 Streptococcus mutans NFSM2, a genome-scale metabolic model of Streptococcus mutans NFSM2, version 2.01. It holds 4 reactions and 6 genes.

- glucosyl-galactosyl-glucosyl-inner core oligosaccharide lipid A + UDPglucose -> glucosyl-glucosyl-galactosyl-glucosyl-inner core oligosaccharide lipid A + proton + UDP in the cytosol. glucosyltransferase III (LPS core synthesis) (EC 2.4.1.-), encoded by SMU52_RS05875. MetaNetX MNXR69159.
- hydrogenphosphate + Sucrose <-> D-Fructose + D-Glucose 1-phosphate in the cytosol. Glucosyltransferase IV, reversible (EC 2.4.1.-), encoded by WP_002270641.1 or SMU52_RS01275. MetaNetX MNXR79288.
- CTP + 3-Deoxy-D-manno-2-octulosonate -> CMP-3-deoxy-D-manno-octulosonate + Diphosphate in the cytosol. 3-deoxy-manno-octulosonate cytidylyltransferase (EC 2.7.7.38), encoded by SMU52_RS00780 or WP_002279860.1. MetaNetX MNXR69298.
- dTDP-4-dehydro-6-deoxy-L-mannose(2-) + proton + Nicotinamide adenine dinucleotide phosphate - reduced <-> dTDP-L-rhamnose + Nicotinamide adenine dinucleotide phosphate in the cytosol. dTDP-4-dehydrorhamnose reductase, reversible (EC 1.1.1.133), encoded by SMU52_RS03290 or SMU52_RS03290. MetaNetX MNXR69950.